Pathway: Integrated stress response (ISR) signaling pathway - Lactobacillus helveticus H10
KEGG pathway lhl04156
Organism: Lactobacillus helveticus H10 (Prokaryotes > Bacteria > Bacilli > Lactobacillus)
Genes are placed on KEGG's reference pathway by orthology. The organism may not use every step.
Class: Cellular Processes > Cell growth and death

Genes
* dnaK (LBHH_0822): molecular chaperone DnaK [K04043]
* groEL (LBHH_0387): 60 kDa chaperonin [K04077; EC 5.6.1.7]
